One subsystem of KBase model GCF_000008505.1, a genome-scale metabolic model of [Bacillus thuringiensis] serovar konkukian str. 97-27: 5 reactions and 12 genes.
The model file names no subsystems; reactions are grouped by the subsystem or pathway that their identifiers have in BiGG, VMH, KEGG or MetaCyc, so a group may be only a fragment of its pathway.

1. (R,R)-Butane-2,3-diol:NAD+ oxidoreductase, EC 1.1.1.4
   NAD + BDOH ⇌ NADH + H+ + ACTN  (cytosol)
   Genes: BT9727_0585
   KEGG R02946

2. Butanoyl-CoA:acetate CoA-transferase, EC 2.8.3.8
   Acetate + Butyryl-CoA ⇌ Acetyl-CoA + Butyrate  (cytosol)
   Genes: BT9727_2078 and BT9727_2079
   KEGG R01179

3. ATP:butanoate 1-phosphotransferase, EC 2.7.2.7
   ATP + Butyrate ⇌ ADP + Butanoylphosphate  (cytosol)
   Genes: BT9727_3907
   KEGG R01688

4. rxn02527, EC 1.1.1.-
   NADH + H+ + Butanal ⇌ NAD + n-Butanol  (cytosol)
   Genes: BT9727_3465
   KEGG R03544

5. Acetoacetate:CoA ligase (AMP-forming), EC 6.2.1.16
   ATP + CoA + Acetoacetate → PPi + AMP + H+ + Acetoacetyl-CoA  (cytosol)
   Genes: BT9727_2333 and BT9727_3198 and BT9727_4261 and BT9727_3380 and BT9727_1003 and BT9727_2709 and BT9727_0778
   KEGG R01357

Genes: BT9727_0585, BT9727_2078, BT9727_2079, BT9727_3465, BT9727_2333, BT9727_3198, BT9727_4261, BT9727_3380, BT9727_1003, BT9727_2709, BT9727_0778, BT9727_3907

Subsystem: Butanoate metabolism